Peptidoglycan biosynthesis in Gardnerella vaginalis
Subsystem of 2702.525 (emmamglass/bacterialvaginosis_interactions), a genome-scale metabolic model of Gardnerella vaginalis. It holds 8 reactions and 6 genes.
The model file names no subsystems; reactions are grouped by the subsystem or pathway that their identifiers have in BiGG, VMH, KEGG or MetaCyc, so a group may be only a fragment of its pathway.
The model names genes by KEGG entries, such as gvh:HMPREF9231_1087. These are probably homologs, not this organism's own genes.

- UDP-N-acetylmuramoyl-L-alanyl-D-glutamyl-L-lysine + ATP + Ala-Ala ⇌ UDP-N-acetylmuramoyl-L-alanyl-D-glutamyl-L-lysyl-D-alanyl-D-alanine + ADP + Phosphate + H+ in the cytosol. Udp-N-Acetylmuramoyl-L-Alanyl-D-Glutamyl-L-Lysine:Alanyl-D-Alanine Ligase (Adp-Forming) (EC 6.3.2.10), encoded by gvh:HMPREF9231_1087 or slac:SKTS_14590.
- Bactoprenyl diphosphate + H2O → Phosphate + 2 H+ + Undecaprenylphosphate in the cytosol. Undecaprenyl-diphosphate phosphohydrolase (EC 3.6.1.27), encoded by lje:BUE77_02575.
- UDPMurAc(oyl-L-Ala-D-gamma-Glu-L-Lys-D-Ala-D-Ala) + Undecaprenylphosphate ⇌ MurAc(oyl-L-Ala-D-gamma-Glu-L-Lys-D-Ala-D-Ala)-diphospho- undecaprenol + UMP in the cytosol. Udpmurac(Oyl-L-Ala-D-Gamma-Glu-L-Lys-D-Ala-D-Ala):Undecaprenyl-Phosphate Phospho-N-Acetylmuramoyl-Pentapeptide-Transferase (EC 2.7.8.13), encoded by gvh:HMPREF9231_1086.
- Undecaprenylphosphate + UDP-N-acetylmuramoyl-L-alanyl-D-glutamyl-6-carboxy-L-lysyl-D-alanyl- D-alanine ⇌ Undecaprenyl-diphospho-N-acetylmuramoyl-L-alanyl-D-glutamyl-meso-2-6-diaminopimeloyl-D-alanyl-D-alanine + UMP in the cytosol. Udp-N-Acetylmuramoyl-L-Alanyl-Gamma-D-Glutamyl-Meso-2,6-Diaminopimeloyl-D-Alanyl-D-Alanine:Undecaprenyl-Phosphate Phospho-N-Acetylmuramoyl-Pentapeptide-Transferase (EC 2.7.8.13), encoded by gvh:HMPREF9231_1086.
- Undecaprenyl-diphospho-N-acetylmuramoyl-L-alanyl-D-glutamyl-meso-2-6-diaminopimeloyl-D-alanyl-D-alanine + UDP-N-acetylglucosamine ⇌ Undecaprenyl-diphospho-N-acetylmuramoyl--N-acetylglucosamine-L-ala-D-glu-meso-2-6-diaminopimeloyl-D-ala-D-ala + UDP in the cytosol. Udp-N-Acetyl-D-Glucosamine:Undecaprenyl-Diphospho-N-Acetylmuramoyl-L-Alanyl-Gamma-D-Glutamyl-Meso-2,6-Diaminopimeloyl-D-Alanyl-D-Alanine 4-Beta-N-Acetylglucosaminlytransferase (EC 2.4.1.227), encoded by lxy:O159_16300 or gvh:HMPREF9231_1083.
- UDP-N-acetylglucosamine + MurAc(oyl-L-Ala-D-gamma-Glu-L-Lys-D-Ala-D-Ala)-diphospho- undecaprenol ⇌ Undecaprenyl-diphospho-N-acetylmuramoyl-(N-acetylglucosamine)-L-alanyl-gamma-D-glutamyl-L-lysyl-D-alanyl-D-alanine + UDP in the cytosol. Udp-N-Acetyl-D-Glucosamine:N-Acetyl-Alpha-D-Muramyl(Oyl-L-Ala-Gamma-D-Glu-L-Lys-D-Ala-D-Ala)-Diphosphoundecaprenol 4-Beta-N-Acetylglucosaminlytransferase (EC 2.4.1.227), encoded by lxy:O159_16300 or gvh:HMPREF9231_1083.
- ATP + L-Lysine + UDP-N-acetylmuramoyl-L-alanyl-D-glutamate → UDP-N-acetylmuramoyl-L-alanyl-gamma-D-glutamyl-L-lysine + ADP + Phosphate + H+ in the cytosol. UDP-N-acetylmuramoyl-L-alanyl-D-glutamate:L-lysine ligase (EC 6.3.2.7), no gene assigned.
- ATP + Ala-Ala + UDP-N-acetylmuramoyl-L-alanyl-gamma-D-glutamyl-L-lysine → UDPMurAc(oyl-L-Ala-D-gamma-Glu-L-Lys-D-Ala-D-Ala) + ADP + Phosphate + H+ in the cytosol. UDP-N-acetylmuramoyl-L-alanyl-D-glutamyl-L-lysine:alanyl-D-alanine (EC 6.3.2.10), no gene assigned.